One subsystem of glycanaerobicNO3 (SBRG/MetPath), a genome-scale metabolic model of Escherichia coli str. K-12 substr. MG1655: 6 reactions and 11 genes.

1. Glutaminase, EC 1.4.1.13, 1.4.7.1, 3.5.1.2
   L-Glutamine + H2O -> L-Glutamate + Ammonium  (periplasm)
   Genes: ansB

2. Glutamine synthetase, EC 6.3.1.2
   ATP + L-Glutamate + Ammonium -> ADP + L-Glutamine + H+ + Phosphate  (cytosol)
   Genes: glnA or puuA

3. Glutaminase, EC 1.4.1.13, 1.4.7.1, 3.5.1.2
   L-Glutamine + H2O -> L-Glutamate + Ammonium  (cytosol)
   Genes: pabB or glsA or glsB

4. Glutamate Decarboxylase, EC 4.1.1.15
   L-Glutamate + H+ -> 4-Aminobutanoate + CO2  (cytosol)
   Genes: gadA or gadB

5. Glutamate dehydrogenase (NADP), EC 1.4.1.13, 1.4.1.3, 1.4.1.4
   L-Glutamate + H2O + NADP+ <-> 2-Oxoglutarate + H+ + NADPH + Ammonium  (cytosol)
   Genes: gdhA

6. Glutamate synthase (NADPH), EC 1.4.1.13
   2-Oxoglutarate + L-Glutamine + H+ + NADPH -> 2 L-Glutamate + NADP+  (cytosol)
   Genes: gltB and gltD

Genes: glnA, puuA, gadA, gadB, gdhA, pabB, glsA, glsB, ansB, gltB, gltD

Subsystem: Glutamate Metabolism